AAA044N04 (joshamilton/Hamilton_acI_2017): Glycolysis / Gluconeogenesis
Organism: an organism or community that the file does not name
14 reactions and 19 genes.
The model file names no subsystems; reactions are grouped by the subsystem or pathway that their identifiers have in BiGG, VMH, KEGG or MetaCyc, so a group may be only a fragment of its pathway.

1. 2-Phospho-D-glycerate hydro-lyase (rxn00459_c), EC 4.2.1.11
   2-Phospho-D-glycerate ⇌ Phosphoenolpyruvate  (cytosol)
   Genes: AAA044N04_CDS_2074

2. ATP:pyruvate O2-phosphotransferase (rxn00148_c), EC 2.7.1.40
   Pyruvate ⇌ Phosphoenolpyruvate  (cytosol)
   Genes: AAA044N04_CDS_2481

3. GTP:oxaloacetate carboxy-lyase (transphosphorylating) (rxn00305_c), EC 4.1.1.32
   Oxaloacetate → Phosphoenolpyruvate  (cytosol)
   Genes: AAA044N04_CDS_2538

4. D-Glyceraldehyde-3-phosphate:NAD+ oxidoreductase(phosphorylating) (rxn00781_c), EC 1.2.1.12, 1.2.1.59
   Glyceraldehyde3-phosphate ⇌ 1,3-Bisphospho-D-glycerate  (cytosol)
   Genes: AAA044N04_CDS_2500

5. ATP:3-phospho-D-glycerate 1-phosphotransferase (rxn01100_c), EC 2.7.2.3
   3-Phosphoglycerate ⇌ 1,3-Bisphospho-D-glycerate  (cytosol)
   Genes: AAA044N04_CDS_2501

6. Ethanol:NAD+ oxidoreductase (rxn00543_c), EC 1.1.1.1, 1.1.1.71
   Ethanol ⇌ Acetaldehyde  (cytosol)
   Genes: AAA044N04_CDS_1784

7. Acetaldehyde:NAD+ oxidoreductase (rxn00506_c), EC 1.2.1.3, 1.2.1.5
   Acetaldehyde → Acetate  (cytosol)
   Genes: AAA044N04_CDS_2148 or AAA044N04_CDS_2571 or AAA044N04_CDS_1459 or AAA044N04_CDS_2149 or AAA044N04_CDS_1414 or AAA044N04_CDS_1372

8. acetyl-CoA:enzyme N6-(dihydrolipoyl)lysine S-acetyltransferase (rxn01871_c), EC 2.3.1.12
   Dihydrolipoamide ⇌ S-Acetyldihydrolipoamide  (cytosol)
   Genes: AAA044N04_CDS_1848

9. 2-(alpha-Hydroxyethyl)thiamine diphosphate:lipoamide (rxn02342_c), EC 1.2.4.1
   Lipoamide + 2-Hydroxyethyl-ThPP ⇌ TPP + S-Acetyldihydrolipoamide  (cytosol)
   Genes: AAA044N04_CDS_1422

10. pyruvate:thiamin diphosphate acetaldehydetransferase (rxn00011_c), EC 1.2.4.1, 2.2.1.6, 4.1.1.1
   Pyruvate + TPP → 2-Hydroxyethyl-ThPP  (cytosol)
   Genes: (AAA044N04_CDS_1548 and AAA044N04_CDS_1549) or AAA044N04_CDS_1422

11. 2-Phospho-D-glycerate 2,3-phosphomutase (rxn01106_c), EC 5.4.2.1, 5.4.2.11, 5.4.2.12
   2-Phospho-D-glycerate ⇌ 3-Phosphoglycerate  (cytosol)
   Genes: AAA044N04_CDS_2019

12. alpha-D-Glucose 6-phosphate ketol-isomerase (rxn01977_c), EC 5.1.3.15, 5.3.1.9
   D-glucose-6-phosphate ⇌ beta-D-Glucose 6-phosphate  (cytosol)
   Genes: AAA044N04_CDS_2505

13. beta-D-Glucose 6-phosphate ketol-isomerase (rxn02380_c), EC 5.3.1.9
   beta-D-Glucose 6-phosphate ⇌ D-fructose-6-phosphate  (cytosol)
   Genes: AAA044N04_CDS_2505

14. D-Glyceraldehyde-3-phosphate ketol-isomerase (rxn00747_c), EC 5.3.1.1
   Glyceraldehyde3-phosphate ⇌ Glycerone-phosphate  (cytosol)
   Genes: AAA044N04_CDS_2502

Genes: AAA044N04_CDS_2074, AAA044N04_CDS_2148, AAA044N04_CDS_2571, AAA044N04_CDS_1459, AAA044N04_CDS_2149, AAA044N04_CDS_1414, AAA044N04_CDS_1372, AAA044N04_CDS_2505, AAA044N04_CDS_2538, AAA044N04_CDS_1548, AAA044N04_CDS_1549, AAA044N04_CDS_1422, AAA044N04_CDS_2500, AAA044N04_CDS_1784, AAA044N04_CDS_1848, AAA044N04_CDS_2019, AAA044N04_CDS_2481, AAA044N04_CDS_2501, AAA044N04_CDS_2502